glucosinolate biosynthesis from dihomomethionine in Isoalcanivorax pacificus
Subsystem of Alcanivorax-pacificus (paromita98/RECONSTRUCTION-OF-GENOME-SCALE-METABOLIC-MODEL), a genome-scale metabolic model of Isoalcanivorax pacificus. It holds 7 reactions and 2 genes.

reaction | equation | compartment | EC | gene rule | PMID
rxn00566_c0: L-Cysteine hydrogen-sulfide-lyase (deaminating; pyruvate-forming) | H2O + L-Cysteine -> H+ + NH3 + Pyruvate + H2S | cytosol | 4.4.1.1, 4.2.1.15 | NZ_CP004387_1_1842771_1843877 or NZ_CP004387_1_3872902_3871640 | -
rxn01735_c0: L-Cystine L-Cysteine-lyase (deaminating) | H2O + L-Cystine <-> NH3 + Pyruvate + Thiocysteine | cytosol | 4.4.1.1, 4.2.1.15 | NZ_CP004387_1_1842771_1843877 or NZ_CP004387_1_3872902_3871640 | -
rxn00950_c0: Cystathionine L-homocysteine-lyase (deaminating) | H2O + Cystathionine -> NH3 + Pyruvate + Homocysteine | cytosol | 4.4.1.13, 4.4.1.6, 4.4.1.8 | - | -
rxn03379_c0: Selenocystathionine L-homocysteine-lyase (deaminating) | H2O + Selenocystathionine -> NH3 + Pyruvate + Selenohomocysteine | cytosol | 4.4.1.13, 4.4.1.6, 4.4.1.8 | - | -
rxn06282_c0: S-Alkyl-L-cysteine alkylthiol-lyase (deaminating) | H2O + H+ + S-Alkyl-L-cysteine -> NH3 + Pyruvate + Alkyl thiol | cytosol | 4.4.1.13, 4.4.1.6, 4.4.1.8 | - | -
rxn06404_c0: RS-CH2-CH(NH3+)COO- thiol-lyase (deaminating) | H2O + H+ + S-Aryl-L-cysteine -> NH3 + Pyruvate + RSH | cytosol | 4.4.1.13, 4.4.1.6, 4.4.1.8 | - | -
rxn15166_c0: L-cystathionine L-homocysteine-lyase (deaminating; pyruvate-forming) | H2O + (2R)-2-azaniumyl-4-{[(2R)-2-azaniumyl-2-carboxylatoethyl]sulfanyl}butanoate -> NH3 + Pyruvate + Homocysteine | cytosol | 4.4.1.13, 4.4.1.6, 4.4.1.8 | - | -

Genes: NZ_CP004387_1_1842771_1843877, NZ_CP004387_1_3872902_3871640